GFM_MEintmetabat283_SEED_model (celawson87/reverseEcology): Arginine and proline metabolism
Organism: an organism or community that the file does not name
8 reactions and 8 genes.
The model file names no subsystems; reactions are grouped by the subsystem or pathway that their identifiers have in BiGG, VMH, KEGG or MetaCyc, so a group may be only a fragment of its pathway.

reaction | equation | compartment | EC | gene rule | PMID
rxn00179_c0: ATP:L-glutamate 5-phosphotransferase | H+ + ATP + L-Glutamate ⇌ L-Glutamyl 5-phosphate + ADP | cytosol_0 | 2.7.2.11 | kb|g.236091.CDS.498 | -
rxn02373_c0: L-Glutamate-5-semialdehyde:NADP+ 5-oxidoreductase (phosphorylationg) | L-Glutamyl 5-phosphate + NADPH → L-Glutamate5-semialdehyde + NADP + Phosphate | cytosol_0 | 1.2.1.41 | kb|g.236091.CDS.500 | -
rxn02374_c0: L-glutamate 5-semialdehyde dehydratase (spontaneous) | L-Glutamate5-semialdehyde → H+ + H2O + 1-Pyrroline-5-carboxylate | cytosol_0 | - | unknown gene | -
rxn01459_c0: 4-Aminobutyraldehyde:NAD+ oxidoreductase | 4-Aminobutanal + NADP + H2O → 2 H+ + GABA + NADPH | cytosol_0 | 1.2.1.3 | kb|g.236091.CDS.401 or kb|g.236091.CDS.400 | -
rxn00192_c0: Acetyl-CoA:L-glutamate N-acetyltransferase | L-Glutamate + Acetyl-CoA → H+ + N-Acetyl-L-glutamate + CoA | cytosol_0 | 2.3.1.1 | kb|g.236091.CDS.42 | -
rxn01851_c0: 4-aminobutanal:NAD+ 1-oxidoreductase | 4-Aminobutanal + H2O + NAD → 2 H+ + NADH + GABA | cytosol_0 | 1.2.1.3 | kb|g.236091.CDS.562 or (kb|g.236091.CDS.401 or kb|g.236091.CDS.400) | -
rxn01019_c0: Carbamoyl-phosphate:L-ornithine carbamoyltransferase | Ornithine + Carbamoylphosphate → 2 H+ + Phosphate + Citrulline | cytosol_0 | 2.1.3.3 | kb|g.236091.CDS.748 | -
rxn00858_c0: Agmatine amidinohydrolase | H2O + Agmatine → Putrescine + Urea | cytosol_0 | 3.5.3.11 | kb|g.236091.CDS.568 | -

Genes: kb|g.236091.CDS.500, kb|g.236091.CDS.498, kb|g.236091.CDS.401, kb|g.236091.CDS.400, kb|g.236091.CDS.42, kb|g.236091.CDS.562, kb|g.236091.CDS.748, kb|g.236091.CDS.568